AGORA2 Escherichia coli KTE118: Tryptophan metabolism
Organism: Escherichia coli KTE118
18 reactions and 29 genes.

1. 5-Hydroxy-L-Tryptophan Decarboxy-Lyase (5HLTDL), EC 4.1.1.28
   5-hydroxy-L-tryptophan + H+ → CO2 + Serotonin  (cytosol)
   Genes: A1Y5_RS22340 or WP_001005584.1

2. 5-Hydroxykynurenamine Decarboxy-Lyase (5HXKYNDCL), EC 4.1.1.28
   5-hydroxykynurenine + H+ → 5-Hydroxykynurenamine + CO2  (cytosol)
   Genes: WP_001005584.1 or A1Y5_RS22340

3. Acetyl Coenzyme A C-Acetyltransferase (ACACT1r), EC 2.3.1.9
   2 Acetyl-CoA ⇌ Acetoacetyl-CoA + CoA  (cytosol)
   Genes: (A1Y5_RS22890 or A1Y5_RS08130 or WP_000531977.1 or WP_000438747.1) or (WP_000786536.1 or WP_000656017.1 or A1Y5_RS22890 or A1Y5_RS08130 or A1Y5_RS08685 or A1Y5_RS05350)

4. anthranilate synthase (ANS), EC 4.1.3.27
   chorismate + L-glutamine → anthranilate + L-glutamate + H+ + Pyruvate  (cytosol)
   Genes: 1182709.3.2299_1.peg or 1182709.3.2953_1.peg

5. anthranilate phosphoribosyltransferase (ANPRT), EC 2.4.2.18
   anthranilate + 5-Phospho-alpha-D-ribose 1-diphosphate → Diphosphate + N-(5-Phospho-D-ribosyl)anthranilate  (cytosol)
   Genes: 1182709.3.2298_5.peg

6. phosphoribosylanthranilate isomerase (PRAI), EC 5.3.1.24
   N-(5-Phospho-D-ribosyl)anthranilate ⇌ 1-(2-Carboxyphenylamino)-1-deoxy-D-ribulose 5-phosphate  (cytosol)
   Genes: 1182709.3.2297_9_6.peg

7. indole-3-glycerol-phosphate synthase (IGPS), EC 4.1.1.48
   1-(2-Carboxyphenylamino)-1-deoxy-D-ribulose 5-phosphate + H+ → C-(3-Indolyl)-glycerol 3-phosphate + CO2 + H2O  (cytosol)
   Genes: 1182709.3.2297_9_6.peg

8. tryptophan synthase (indoleglycerol phosphate) (TRPS1), EC 4.2.1.20
   C-(3-Indolyl)-glycerol 3-phosphate + L-serine → Glyceraldehyde 3-phosphate + H2O + L-tryptophan  (cytosol)
   Genes: 1182709.3.2295_10.peg or 1182709.3.2296_11.peg

9. (1S,2R)-1-C-(indol-3-yl)glycerol 3-phosphate (TRPS3r), EC 4.2.1.20
   C-(3-Indolyl)-glycerol 3-phosphate ⇌ Glyceraldehyde 3-phosphate + Indole  (cytosol)
   Genes: (A1Y5_RS13310 and A1Y5_RS13315) or A1Y5_RS17785

10. tryptophan synthase (indole) (TRPS2), EC 4.2.1.122, 4.2.1.20
   Indole + L-serine → H2O + L-tryptophan  (cytosol)
   Genes: (A1Y5_RS13310 and A1Y5_RS13315) or A1Y5_RS17785

11. L-Tryptophan Decarboxy-Lyase (LTDCL), EC 4.1.1.28
   H+ + L-tryptophan → CO2 + Tryptamine  (cytosol)
   Genes: WP_001005584.1 or A1Y5_RS22340

12. Tryptophan 2-monooxygenase (L_TRPCOO), EC 1.13.12.3
   O2 + L-tryptophan → CO2 + H2O + Indole-3-acetamide  (cytosol)

13. Tryptophanase (L-tryptophan) irreversible (TRPAS2i)
   H2O + L-tryptophan → Indole + Ammonium + Pyruvate  (cytosol)

14. anthranilate synthase 2 (ANS2), EC 4.1.3.27
   chorismate + Ammonium → anthranilate + H2O + H+ + Pyruvate  (cytosol)
   Genes: (A1Y5_RS13295 and A1Y5_RS13300) or (A1Y5_RS17895 or WP_000052170.1)

15. 5-(2-Formylethyl)-4,6-dihydroxypicolinate: NADP+ Oxidoreductase (FEDHPNTOR)
   5-(beta-Formylethyl)-4,6-dihydroxypicolinate + H2O + NADP+ ⇌ 5-(beta-Carboxyethyl)-4,6-dihydroxypicolinate + 2 H+ + NADPH  (cytosol)
   Genes: WP_001289178.1 or WP_000799949.1 or A1Y5_RS02160

16. 5-(2-Formylethyl)-4,6-dihydroxypicolinate: NAD+ Oxidoreductase (FEDHPOR)
   5-(beta-Formylethyl)-4,6-dihydroxypicolinate + H2O + NAD+ ⇌ 5-(beta-Carboxyethyl)-4,6-dihydroxypicolinate + 2 H+ + NADH  (cytosol)
   Genes: WP_001289178.1 or WP_000799949.1 or A1Y5_RS02160

17. Catalase (HMR_4227), EC 1.11.1.6
   2 3-hydroxyanthranilate + 4 O2 → Cinnavalininate + 2 Hydrogen peroxide + 4 H+ + 2 superoxide  (cytosol)
   Genes: A1Y5_RS11525 or A1Y5_RS22405

18. Picolinic Acid Decarboxylase (PCLAD), EC 4.1.1.45
   cis,cis-2-amino-3-(3-oxoprop-1-enyl)but-2-enedioate + H+ → 2-aminomuconate 6-semialdehyde(1-) + CO2  (cytosol)
   Genes: WP_001309803.1

Genes: A1Y5_RS22340, WP_001005584.1, A1Y5_RS22890, A1Y5_RS08130, WP_000531977.1, WP_000438747.1, WP_000786536.1, WP_000656017.1, A1Y5_RS08685, A1Y5_RS05350, 1182709.3.2298_5.peg, 1182709.3.2299_1.peg, 1182709.3.2953_1.peg, A1Y5_RS13295, A1Y5_RS13300, A1Y5_RS17895, WP_000052170.1, WP_001289178.1, WP_000799949.1, A1Y5_RS02160, A1Y5_RS11525, A1Y5_RS22405, 1182709.3.2297_9_6.peg, WP_001309803.1, 1182709.3.2295_10.peg, 1182709.3.2296_11.peg, A1Y5_RS13310, A1Y5_RS13315, A1Y5_RS17785